toxoflavin biosynthesis in an organism or community that the file does not name
Subsystem of C_acetobutylicum (DriesClose/Validation-PaRMMoSaHN), a genome-scale metabolic model of an organism or community that the file does not name. It holds 5 reactions and 2 genes.

reaction | equation | compartment | EC | gene rule | PMID
GTP 7,8-8,9-dihydrolase (diphosphate-forming) | 3 H2O + GTP → PPi + 3 H+ + Formate + 2,5-Diamino-6-(5'-phosphoribosylamino)-4-pyrimidineone | cytosol | 3.5.4.25 | BCPNCO_03200 | -
2,5-Diamino-6-hydroxy-4-(5-phosphoribosylamino)-pyrimidine 2-aminohydrolase | H2O + H+ + 2,5-Diamino-6-(5'-phosphoribosylamino)-4-pyrimidineone → NH3 + 5-Amino-6--5-phosphoribosylaminouracil | cytosol | 3.5.4.26 | BCPNCO_03190 | -
5-amino-6-(5-phosphoribitylamino)uracil:NADP+ 1'-oxidoreductase | NADP + 5-Amino-6--5-phosphoribitylaminouracil ⇌ H+ + NADPH + 5-Amino-6--5-phosphoribosylaminouracil | cytosol | 1.1.1.193 | BCPNCO_03190 | -
2,5-diamino-6-ribitylamino-4(3H)-pyrimidinone 5'-phosphate deaminase | H2O + H+ + 2,5-diamino-6-ribitylamino-4(3H)-pyrimidinone 5'-phosphate → NH3 + 5-Amino-6--5-phosphoribitylaminouracil | cytosol | 3.5.4.26 | BCPNCO_03190 | -
pyrimidine phosphatase | H2O + 5-Amino-6--5-phosphoribitylaminouracil → Phosphate + 4--1-D-Ribitylamino-5-aminouracil | cytosol | 3.1.3.104 | - | -